EMBL GEMs Staphylococcus xylosus HKUOPL8, a genome-scale metabolic model of Staphylococcus xylosus HKUOPL8: subsystems with one or two reactions
The model file names no subsystems; reactions are grouped by the subsystem or pathway that their identifiers have in BiGG, VMH, KEGG or MetaCyc, so a group may be only a fragment of its pathway.

PHAs Metabolism
- (R)-3-Hydroxydodecanoyl-[acyl-carrier protein] + Coenzyme A ⇌ Acyl carrier protein + (R)-3-Hydroxydodecanoyl-CoA in the cytosol. 3 Hydroxyacyl ACPCoA Transacylase, no gene assigned.
- 3-Oxododecanoyl-CoA + H+ + Nicotinamide adenine dinucleotide phosphate - reduced ⇌ Nicotinamide adenine dinucleotide phosphate + (R)-3-Hydroxydodecanoyl-CoA in the cytosol. R  Hydroxyacyl CoANADP oxidoreductase, no gene assigned.

Aromatic Compounds Degradation, B Ketoadipate pathway
- Succinyl-CoA + 3-Oxoadipate → 3-Oxoadipyl-CoA + Succinate in the cytosol. 3-oxoadipate CoA-transferase (EC 2.8.3.6), no gene assigned.

Benzoate degradation
- Coenzyme A + 3-Oxoadipyl-CoA → Acetyl-CoA + Succinyl-CoA in the cytosol. 3-oxoadipyl-CoA thiolase (EC 2.3.1.174), encoded by DYA11_RS01990.

Urea cycle and metabolism of amino groups
- 4-Aminobutanal + H2O + Nicotinamide adenine dinucleotide phosphate → 4-Aminobutanoate + 2 H+ + Nicotinamide adenine dinucleotide phosphate - reduced in the cytosol. 4-Aminobutyraldehyde:NAD+ oxidoreductase (EC 1.2.1.3), encoded by WP_038679240.1.

Carbohydrate Metabolism
- (S)-2-Acetolactate + H+ → CO2 + R Acetoin in the cytosol. Acetolactate decarboxylase (EC 4.1.1.5), encoded by budA.

Vitamins & Cofactor Biosynthesis
- Acyl carrier protein + H2O → Apoprotein + H+ + Pantetheine 4'-phosphate in the cytosol. [acyl-carrier-protein] phosphodiesterase (EC 3.1.4.14), encoded by DYA11_RS11185.

Pyruvate Met
- Acetyl phosphate + H2O → Acetate + H+ + Phosphate in the cytosol. Acylphosphatase (2) (EC 3.6.1.7), encoded by DYA11_RS07325.

Nucleotides and nucleic acids
- ATP + Deoxycytidine → ADP + DCMP + H+ in the cytosol. Deoxycytidine kinase (EC 2.7.1.145, 2.7.1.213, 2.7.1.74), encoded by DYA11_RS11140.
- ATP + Deoxyinosine → ADP + DIMP in the cytosol. Deoxyinosine kinase, encoded by DYA11_RS11135.

Nucleotides
- DAMP + DATP ⇌ 2 DADP in the cytosol. Adenylate kinase (d form), encoded by DYA11_RS03730.
- ATP + H+ + Sulfate → Adenosine 5'-phosphosulfate + Diphosphate in the cytosol. Sulfate adenylyltransferase (EC 2.7.7.4), encoded by sat.

Stickland Reaction
- 2-Oxoglutarate + D-Alanine ⇌ D-Glutamate + Pyruvate in the cytosol. D-alanine transaminase (EC 2.6.1.21), encoded by dat.

1 2 Propanediol Catabolism
- H+ + Nicotinamide adenine dinucleotide - reduced + Propanal ⇌ Nicotinamide adenine dinucleotide + 1-Propanol in the cytosol. Alcohol dehydrogenase Propanal (EC 1.1.1.202), no gene assigned.
- Coenzyme A + Nicotinamide adenine dinucleotide + Propanal ⇌ H+ + Nicotinamide adenine dinucleotide - reduced + Propanoyl-CoA in the cytosol. Methylmalonate-semialdehyde dehydrogenase (propanol) (EC 1.2.1.87), no gene assigned.

Redox Metabolism
- Hydrogen peroxide + Methanol → Formaldehyde + 2 H2O in the cytosol. Peroxidase (multiple substrates) (EC 1.11.1.7), no gene assigned.
- Formaldehyde + H2O + Nicotinamide adenine dinucleotide → Formate + 2 H+ + Nicotinamide adenine dinucleotide - reduced in the cytosol. Aldehyde dehydrogenase  formaldehyde  NAD (EC 1.2.1.46), encoded by DYA11_RS12620.

Urea cycle/amino group metabolism
- L-Arginine + H2O → Ornithine + Urea in the cytosol. Arginase (EC 3.5.3.1), encoded by rocF.

Glycine, serine and threonine metabolism
- Betaine aldehyde + H2O + Nicotinamide adenine dinucleotide → Glycine betaine + 2 H+ + Nicotinamide adenine dinucleotide - reduced in the cytosol. Betaine-aldehyde dehydrogenase (EC 1.2.1.8), encoded by betB.
- Glycine + H+ + Lipoylprotein → CO2 + S Aminomethyldihydrolipoylprotein in the cytosol. Glycine-cleavage complex (EC 1.4.4.2), encoded by gcvPB and WP_038678548.1.

Alternate Carbon and Nitrogen source, Amines and Polyamines Metabolism
- Betaine aldehyde + H2O + Nicotinamide adenine dinucleotide phosphate → Glycine betaine + 2 H+ + Nicotinamide adenine dinucleotide phosphate - reduced in the cytosol. Betaine-aldehyde dehydrogenase (EC 1.2.1.8), encoded by betB.

Starch and sucrose metabolism
- ATP + H2O + Cellobiose → ADP + D-Glucose 6-phosphate + D-Glucose + H+ in the cytosol. Beta-glucoside kinase, encoded by DYA11_RS02190.
- H2O + Maltose → 2 D-Glucose in the cytosol. Alpha glucosidase (EC 3.2.1.20), encoded by DYA11_RS06820.

Lipid & Cell Wall Metabolism
- H2O + 0.02 CDPdiacylglycerol (Saureus) → CMP + 2 H+ + 0.02 Phosphatidate (Saureus) in the cytosol. CDP-Diacylglycerol pyrophostatase (Saureus), no gene assigned.
- CTP + H+ + 0.02 Phosphatidate (Saureus) ⇌ Diphosphate + 0.02 CDPdiacylglycerol (Saureus) in the cytosol. CDP-Diacylglycerol synthetase (Saureus), encoded by DYA11_RS08060.

Cellulose Metabolism
- 2 H2O + Cellulose (n=6 repeating units) → 3 Cellobiose in the cytosol. Celluase, no gene assigned.

Other function
- Choline + Flavin adenine dinucleotide oxidized → Betaine aldehyde + Flavin adenine dinucleotide reduced in the cytosol. Choline dehydrogenase  FAD dependent (EC 1.1.99.1), encoded by WP_029378802.1.

Nucleotide Metabolism
- ATP + Ammonium + UTP → ADP + CTP + 2 H+ + Phosphate in the cytosol. CTP synthase  NH3 (EC 6.3.4.2), encoded by pyrG.
- H+ + H2O + 5-Methylcytosine ⇌ Ammonium + Thymine in the cytosol. 5-Methylcytosine aminohydrolase (EC 3.5.4.1), encoded by tadA.

Secondary transporters
- 2-Dehydro-3-deoxy-D-gluconate [extracellular space] + H+ [extracellular space] ⇌ 2-Dehydro-3-deoxy-D-gluconate [cytosol] + H+ [cytosol]. 2-dehydro-3-deoxy-D-gluconate transport via proton symport, reversible, encoded by WP_038679225.1.
- H+ [extracellular space] + D-Sorbitol [extracellular space] → H+ [cytosol] + D-Sorbitol [cytosol]. D sorbitol transport in via proton symport, encoded by WP_038679121.1.

Riboflavin metabolism
- GTP + 3 H2O → Formate + 2 H+ + Diphosphate + 2 5 Diamino 6 hydroxy 4 5 phosphoribosylamino pyrimidine in the cytosol. GTP cyclohydrolase II, encoded by DYA11_RS05575.
- H+ + H2O + 2 5 Diamino 6 hydroxy 4 5 phosphoribosylamino pyrimidine → 5-Amino-6-(5'-phosphoribosylamino)uracil + Ammonium in the cytosol. Diaminohydroxyphosphoribosylaminopyrimidine deaminase, encoded by ribD.

Energy Metabolism
- 2 Fe3+ [extracellular space] + Ubiquinol [cytosol] → 2 Fe2+ [extracellular space] + 2 H+ [extracellular space] + Ubiquinone [cytosol]. Quinon:iron(III) oxidoreductase, no gene assigned.

Membrane bioenergetics
- FMN + H+ + Nicotinamide adenine dinucleotide phosphate - reduced → Nicotinamide adenine dinucleotide phosphate + Flavin mononucleotide reduced in the cytosol. FMN reductase  NADPH dependent, encoded by WP_038679566.1.

Respiratory chain
- Nicotinamide adenine dinucleotide phosphate + Reduced ferredoxin ⇌ H+ + Nicotinamide adenine dinucleotide phosphate - reduced + Oxidized ferredoxin in the cytosol. FRDO (EC 1.18.1.2), no gene assigned.

Glycolysis
- Flavin adenine dinucleotide oxidized [cytosol] + D-Gluconate [periplasm] ⇌ Flavin adenine dinucleotide reduced [cytosol] + 2-Dehydro-D-gluconate [periplasm]. GADktpp (EC 1.1.99.3), no gene assigned.

Galactose metabolism
- Alpha-D-Galactose 1-phosphate + H+ + UTP ⇌ Diphosphate + UDPgalactose in the cytosol. Galactose 1 phosphate uridylyltransferase (EC 2.7.7.64), encoded by WP_038678991.1.

One carbon pool by folate
- 5,6,7,8-Tetrahydrofolate + S Aminomethyldihydrolipoylprotein → 5,10-Methylenetetrahydrofolate + Ammonium + Dihydrolipolprotein in the cytosol. Glycine cleavage complex (EC 2.1.2.10), encoded by gcvH and WP_038678550.1.

Putative Transporters
- D-Glucarate [extracellular space] + H+ [extracellular space] ⇌ D-Glucarate [cytosol] + H+ [cytosol]. D-glucarate transport via proton symport, reversible, encoded by DYA11_RS02310.

Glyoxylate and dicarboxylate metabolism
- Glycine + H2O + O2 → Glyoxylate + Hydrogen peroxide + Ammonium in the cytosol. Glycine oxidase (EC 1.4.3.19, 1.4.3.3), encoded by WP_037557373.1.
- Glyoxylate + H2O + Nicotinamide adenine dinucleotide → 2 H+ + Nicotinamide adenine dinucleotide - reduced + Oxalate in the cytosol. Glyoxylate oxidase, encoded by WP_038679240.1.

Calvin cycle/Pentose phosphate pathway
- (R)-S-Lactoylglutathione ⇌ Reduced glutathione + Methylglyoxal in the cytosol. Glyoxalase I; Ni-dependent (EC 4.4.1.5), no gene assigned.

Glutathione metabolism
- 2 Reduced glutathione + Hydrogen peroxide → Oxidized glutathione + 2 H2O in the cytosol. Glutathione peridoxase (EC 1.11.1.9), encoded by DYA11_RS07810.

Tyrosine metabolism
- 2-Hydroxyhepta-2-4-dienedioate ⇌ 2-Oxohept-3-ene-1,7-dioate in the cytosol. 2-hydroxyhepta-2,4-diene-1,7-dioate isomerase, encoded by DYA11_RS09355.

Vitamins and Cofactor Biosynthesis
- 4-Amino-5-hydroxymethyl-2-methylpyrimidine + GTP → 4-Amino-2-methyl-5-phosphomethylpyrimidine + GDP + H+ in the cytosol. Hydroxymethylpyrimidine kinase (GTP), no gene assigned.

Fatty acid elongation
- Acetyl-CoA + 20 H+ + 7 Malonyl-CoA + 14 Nicotinamide adenine dinucleotide phosphate - reduced → 7 CO2 + 8 Coenzyme A + 6 H2O + Hexadecanoate (n-C16:0) + 14 Nicotinamide adenine dinucleotide phosphate in the cytosol. B-ketoacyl synthetase (palmitate, n-C16:0) (EC 2.3.1.85), encoded by WP_029379158.1 and DYA11_RS09315.

ATP-driven transport
- ATP [cytosol] + H2O [cytosol] + L-Lysine [extracellular space] → ADP [cytosol] + H+ [cytosol] + L-Lysine [cytosol] + Phosphate [cytosol]. L-lysine transport via ABC system (EC 3.6.3.21), encoded by DYA11_RS06010 or DYA11_RS07715.

Inositol phosphate metabolism
- D-Glucose 6-phosphate → 1D-myo-Inositol 1-phosphate in the cytosol. Myo Inositol 1 phosphate synthase (EC 5.5.1.4), no gene assigned.

Wood Ljungadhl Pathway
- H+ + 5,10-Methylenetetrahydrofolate + 2 Nicotinamide adenine dinucleotide - reduced + Ferredoxin (oxidized form 4:2) ⇌ 5-Methyltetrahydrofolate + 2 Nicotinamide adenine dinucleotide + Ferredoxin (reduced form 4:2) in the cytosol. 5,10-methylenetetrahydrofolate reductase (Ferredoxin) Electron bifurcating, no gene assigned.

Nicotinate and nicotinamide metabolism
- H+ + Nicotinate + 5-Phospho-alpha-D-ribose 1-diphosphate → Nicotinate D-ribonucleotide + Diphosphate in the cytosol. NAPRTase (EC 2.4.2.11), encoded by DYA11_RS04760.

NAD Metabolism
- H2O + NMN → Phosphate + N Ribosylnicotinamide C11H15N2O5 in the cytosol. Nicotinamide ribonucleotide phosphohydrolase (EC 3.1.3.5), encoded by DYA11_RS09585.
- Phosphate + N Ribosylnicotinamide C11H15N2O5 ⇌ H+ + Nicotinamide + Alpha-D-Ribose 1-phosphate in the cytosol. Purine nucleoside phosphorylase (EC 2.4.2.1), no gene assigned.

Biomass and maintenance functions
- ATP + H2O → ADP + H+ + Phosphate in the cytosol. Nucleoside-triphosphatase (ATP) (EC 3.6.4.9), encoded by dnaK or rsgA or ftsH.
- ATP + H2O → ADP + H+ + Phosphate in the cytosol. ATP maintenance requirement (EC 3.6.1.15, 3.6.1.3, 3.6.1.5), spontaneous (no gene).

Nitrite metabolism
- Nitrate + Reduced thioredoxin → H2O + Nitrite + Oxidized thioredoxin in the cytosol. NTRARz, encoded by ahpC.

ORN transport
- ATP [cytosol] + H2O [cytosol] + Ornithine [extracellular space] → ADP [cytosol] + H+ [cytosol] + Ornithine [cytosol] + Phosphate [cytosol]. Ornithine transport via ABC system (EC 3.6.3.21), encoded by DYA11_RS01525 and DYA11_RS01530 and DYA11_RS01535.

Photorespiration/Glyoxylate Degredation
- H+ + Oxalate → CO2 + Formate in the cytosol. Oxalate decarboxylase (EC 4.1.1.2), no gene assigned.

Respiration
- ATP + Diphosphate → ADP + Inorganic triphosphate in the cytosol. Polyphosphate kinase, encoded by WP_038679115.1.

Raffinose Metabolism
- H2O + Raffinose → D-Fructose + Melibiose in the cytosol. Raffinose hydrolyzing enzyme (EC 3.2.1.26), encoded by WP_038678866.1.

Pentose and glucuronate interconversions
- H+ [extracellular space] + Ribitol [extracellular space] → H+ [cytosol] + Ribitol [cytosol]. Ribitol transport in via proton symporter, no gene assigned.
- Nicotinamide adenine dinucleotide + Ribitol ⇌ H+ + Nicotinamide adenine dinucleotide - reduced + D-Ribulose in the cytosol. Ribitol dehydrogenase (EC 1.1.1.56), encoded by WP_080704795.1.

Fructose and mannose metabolism
- Nicotinamide adenine dinucleotide + D-Sorbitol → D-Fructose + H+ + Nicotinamide adenine dinucleotide - reduced in the cytosol. D sorbitol dehydrogenase  D fructose producing (EC 1.1.1.15), encoded by DYA11_RS00735 or DYA11_RS01480 or DYA11_RS00740.

Glycogen and sucrose metabolism
- D-Fructose 6-phosphate + UDPglucose → H+ + Sucrose 6-phosphate + UDP in the cytosol. Sucrose phosphate synthase (EC 2.4.1.14), encoded by WP_038679402.1.
- H2O + Sucrose 6-phosphate → Phosphate + Sucrose in the cytosol. Sucrose-phosphate phosphatase (EC 3.1.3.24), no gene assigned.

Oxidoreduction of electron transfer metabolites
- H+ + Nicotinamide adenine dinucleotide phosphate - reduced + Succinyl-CoA ⇌ Coenzyme A + Nicotinamide adenine dinucleotide phosphate + Succinic semialdehyde in the cytosol. Succinyl-coA reductase (NADPH) (EC 1.2.1.76), encoded by DYA11_RS00815.

FUM transport
- Succinate [cytosol] + Fumarate [extracellular space] ⇌ Fumarate [cytosol] + Succinate [extracellular space]. Succinate:fumarate antiporter, no gene assigned.

Cofactor and Prosthetic Group Metabolism
- Hydrogen peroxide + Reduced thioredoxin → 2 H2O + Oxidized thioredoxin in the cytosol. Hydrogen peroxide reductase (thioredoxin) (EC 1.11.1.16), encoded by (ahpC and DYA11_RS09695) or (trxA and WP_038678829.1).

Tryptophan metabolism
- 2-Oxoglutarate + L-Tryptophan ⇌ L-Glutamate + Indolepyruvate in the cytosol. Tryptophan transaminase (EC 2.6.1.27), encoded by opp1B.

Aminosugar metabolism
- H2O + UDP-N-acetyl-D-glucosamine → N-Acetyl-D-mannosamine + H+ + UDP in the cytosol. UDP-N-acetyl-D-glucosamine 2-epimerase (Hydrolysis) (EC 5.1.3.7), encoded by WP_038677985.1 or wecB.

UREA CYCLE
- 2 H+ + H2O + Urea → CO2 + 2 Ammonium in the cytosol. Urease (EC 3.5.1.5), encoded by ureG and DYA11_RS01665 and WP_029378139.1 and ureE and ureC and DYA11_RS01690 and DYA11_RS01695.